Pentose phosphate pathway in Gardnerella vaginalis
Subsystem of 2702.157 (emmamglass/bacterialvaginosis_interactions), a genome-scale metabolic model of Gardnerella vaginalis. It holds 13 reactions and 17 genes.
The model file names no subsystems; reactions are grouped by the subsystem or pathway that their identifiers have in BiGG, VMH, KEGG or MetaCyc, so a group may be only a fragment of its pathway.
The model names genes by KEGG entries, such as gva:HMPREF0424_0185. These are probably homologs, not this organism's own genes.

1. 6-phosphoglucose dehydrogenase (rxn38115_c), EC 1.1.1.49
   beta-D-Glucose 6-phosphate + NADP <=> 6-phospho-D-glucono-1-5-lactone + NADPH + H+  (cytosol)
   Genes: gva:HMPREF0424_0185

2. 6-Phosphogluconolactonase (rxn19018_c), EC 3.1.1.31
   H2O + 6-phospho-D-glucono-1-5-lactone <=> 6-Phospho-D-gluconate + H+  (cytosol)
   Genes: gva:HMPREF0424_0183

3. Phosphogluconate Dehydrogenase (Decarboxylating) (rxn38009_c), EC 1.1.1.351, 1.1.1.44
   NADP + 6-Phospho-D-gluconate <=> NADPH + CO2 + D-Ribulose5-phosphate  (cytosol)
   Genes: snu:SPNA45_01674 or gva:HMPREF0424_0180

4. 5-phosphoribose isomerase (rxn38284_c), EC 5.3.1.6
   ribose-5-phosphate <=> D-Ribulose5-phosphate  (cytosol)
   Genes: gva:HMPREF0424_0296

5. Erythrose-4-Phosphate Epimerase (rxn28146_c), EC 5.1.3.1
   D-Ribulose5-phosphate <=> D-Xylulose5-phosphate  (cytosol)
   Genes: gva:HMPREF0424_0803

6. Transketolase (rxn34273_c), EC 2.2.1.1
   D-Xylulose5-phosphate + alpha-D-Ribose 5-phosphate <=> Glyceraldehyde3-phosphate + Sedoheptulose7-phosphate  (cytosol)
   Genes: apv:Apar_0129 or gva:HMPREF0424_0902

7. D-Fructose 6-phosphate:D-glyceraldehyde-3-phosphate glycolaldehyde transferase (rxn27536_c), EC 2.2.1.1
   D-Xylulose5-phosphate + D-Erythrose4-phosphate <=> 6-O-phosphonato-beta-D-fructofuranose + Glyceraldehyde3-phosphate  (cytosol)
   Genes: apv:Apar_0129 or gva:HMPREF0424_0902

8. Transaldolase (rxn33318_c), EC 2.2.1.2
   Glyceraldehyde3-phosphate + Sedoheptulose7-phosphate <=> D-fructose-6-phosphate + D-Erythrose4-phosphate  (cytosol)
   Genes: gvg:HMPREF0421_20790

9. D-Xylulose 5-Phosphate D-Glyceraldehyde-3-Phosphate-Lyase (Adding Phosphate; Acetyl-Phosphate-Forming) (rxn01187_c), EC 4.1.2.22, 4.1.2.9
   Phosphate + D-Xylulose5-phosphate => H2O + Glyceraldehyde3-phosphate + Acetylphosphate  (cytosol)
   Genes: gvg:HMPREF0421_20576

10. Ribokinase (rxn33469_c), EC 2.7.1.15
   D-Ribose + ATP <=> ADP + H+ + ribose-5-phosphate  (cytosol)
   Genes: phau:PH4a_17015 or mbj:KQ51_01759 or gva:HMPREF0424_1334

11. 5-phosphoribose pyrophosphorylase (rxn38273_c), EC 2.7.6.1
   ATP + ribose-5-phosphate <=> AMP + H+ + PRPP  (cytosol)
   Genes: gva:HMPREF0424_1175 or gva:HMPREF0424_1015

12. Deoxyribokinase (rxn01987_c), EC 2.7.1.15
   deoxyribose-5-phosphate + ADP + H+ <=> Thyminose + ATP  (cytosol)
   Genes: phau:PH4a_17015 or mbj:KQ51_01759 or gva:HMPREF0424_1334

13. Phosphoglucomutase (rxn34262_c), EC 5.4.2.2, 5.4.2.7
   Ribose 1-phosphate <=> alpha-D-Ribose 5-phosphate  (cytosol)
   Genes: stur:STURON_00823 or gvh:HMPREF9231_1168

Genes: apv:Apar_0129, gva:HMPREF0424_0902, gva:HMPREF0424_1175, gva:HMPREF0424_1015, gva:HMPREF0424_0185, gva:HMPREF0424_0296, phau:PH4a_17015, mbj:KQ51_01759, gva:HMPREF0424_1334, gvg:HMPREF0421_20790, gva:HMPREF0424_0183, gvg:HMPREF0421_20576, gva:HMPREF0424_0803, snu:SPNA45_01674, gva:HMPREF0424_0180, stur:STURON_00823, gvh:HMPREF9231_1168